Peptidoglycan biosynthesis in Acidimicrobium ferrooxidans DSM 10331
Subsystem of KBase model GCF_000023265.1, a genome-scale metabolic model of Acidimicrobium ferrooxidans DSM 10331. It holds 7 reactions and 5 genes.
The model file names no subsystems; reactions are grouped by the subsystem or pathway that their identifiers have in BiGG, VMH, KEGG or MetaCyc, so a group may be only a fragment of its pathway.

1. Undecaprenyl-diphosphate phosphohydrolase (rxn03901_c0), EC 3.6.1.27
   H2O + Bactoprenyl diphosphate => Phosphate + 2 H+ + Undecaprenylphosphate  (cytosol)

2. UDPMurAc(oyl-L-Ala-D-gamma-Glu-L-Lys-D-Ala-D-Ala):undecaprenyl-phosphate phospho-N-acetylmuramoyl-pentapeptide-transferase (rxn03903_c0), EC 2.7.8.13
   Undecaprenylphosphate + UDPMurAc(oyl-L-Ala-D-gamma-Glu-L-Lys-D-Ala-D-Ala) <=> UMP + MurAc(oyl-L-Ala-D-gamma-Glu-L-Lys-D-Ala-D-Ala)-diphospho- undecaprenol  (cytosol)
   Genes: AFER_RS06420

3. UDP-N-acetylmuramoyl-L-alanyl-gamma-D-glutamyl-meso-2,6-diaminopimeloyl-D-alanyl-D-alanine:undecaprenyl-phosphate phospho-N-acetylmuramoyl-pentapeptide-transferase (rxn03904_c0), EC 2.7.8.13
   Undecaprenylphosphate + UDP-N-acetylmuramoyl-L-alanyl-D-glutamyl-6-carboxy-L-lysyl-D-alanyl- D-alanine <=> UMP + Undecaprenyl-diphospho-N-acetylmuramoyl-L-alanyl-D-glutamyl-meso-2-6-diaminopimeloyl-D-alanyl-D-alanine  (cytosol)
   Genes: AFER_RS06420

4. UDP-N-acetyl-D-glucosamine:undecaprenyl-diphospho-N-acetylmuramoyl-L-alanyl-gamma-D-glutamyl-meso-2,6-diaminopimeloyl-D-alanyl-D-alanine 4-beta-N-acetylglucosaminlytransferase (rxn03408_c0), EC 2.4.1.227
   UDP-N-acetylglucosamine + Undecaprenyl-diphospho-N-acetylmuramoyl-L-alanyl-D-glutamyl-meso-2-6-diaminopimeloyl-D-alanyl-D-alanine <=> UDP + Undecaprenyl-diphospho-N-acetylmuramoyl--N-acetylglucosamine-L-ala-D-glu-meso-2-6-diaminopimeloyl-D-ala-D-ala  (cytosol)
   Genes: AFER_RS11060

5. Undecaprenyl-diphospho-N-acetylmuramoyl-(N-acetylglucosamine)- (rxn03409_c0), EC 6.3.1.2
   ATP + NH3 + Undecaprenyl-diphospho-N-acetylmuramoyl--N-acetylglucosamine-L-ala-D-glu-meso-2-6-diaminopimeloyl-D-ala-D-ala => ADP + Phosphate + H+ + Undecaprenyl-diphospho-N-acetylmuramoyl-(N-acetylglucosamine)-L-alanyl-D-glutaminyl-meso-2,6-diaminopimeloyl-D-alanyl-D-alanine  (cytosol)
   Genes: AFER_RS01255 and AFER_RS01260 and AFER_RS04495

6. UDP-N-acetyl-D-glucosamine:N-acetyl-alpha-D-muramyl(oyl-L-Ala-gamma-D-Glu-L-Lys-D-Ala-D-Ala)-diphosphoundecaprenol 4-beta-N-acetylglucosaminlytransferase (rxn03933_c0), EC 2.4.1.227
   UDP-N-acetylglucosamine + MurAc(oyl-L-Ala-D-gamma-Glu-L-Lys-D-Ala-D-Ala)-diphospho- undecaprenol <=> UDP + Undecaprenyl-diphospho-N-acetylmuramoyl-(N-acetylglucosamine)-L-alanyl-gamma-D-glutamyl-L-lysyl-D-alanyl-D-alanine  (cytosol)
   Genes: AFER_RS11060

7. Undecaprenyl-diphospho-N-acetylmuramoyl-(N-acetylglucosamine)-L-alanyl-gamma-D-glutamyl-L-lysyl-D-alanyl-D-alanine:ammonia ligase (ADP-forming) (rxn03407_c0), EC 6.3.5.-
   ATP + NH3 + Undecaprenyl-diphospho-N-acetylmuramoyl-(N-acetylglucosamine)-L-alanyl-gamma-D-glutamyl-L-lysyl-D-alanyl-D-alanine => ADP + Phosphate + H+ + Undecaprenyl-diphospho-N-acetylmuramoyl-(N-acetylglucosamine)-L-alanyl-D-isoglutaminyl-L-lysyl-D-alanyl-D-alanine  (cytosol)
   Genes: AFER_RS01255 and AFER_RS04495 and AFER_RS01260

Genes: AFER_RS11060, AFER_RS06420, AFER_RS01255, AFER_RS04495, AFER_RS01260